Path2Models BMID000000140316: Glucosinolate biosynthesis
Organism: Bartonella bacilliformis (strain ATCC 35685 / KC583)
3 reactions and 2 genes.
The model assigns no subsystems; reactions are grouped by the KEGG pathway of their KEGG reaction, so a group may be only a fragment of its pathway. Arrows are two-way because the pipeline did not curate directions.

1. L-Valine:2-oxoglutarate aminotransferase, EC 2.6.1.42, 2.6.1.6
   3-methyl-2-oxobutanoate + L-glutamate <=> L-valine zwitterion + 2-oxoglutarate  (intracellular)
   Genes: BARBAKC583_RS03635 [BARBAKC583_0747] or MetaCyc_GHRY_747_MONOMER

2. L-Isoleucine:2-oxoglutarate aminotransferase, EC 2.6.1.42, 2.6.1.67
   2-oxoglutarate + L-isoleucine zwitterion <=> (S)-3-methyl-2-oxovalerate + L-glutamate  (intracellular)
   Genes: BARBAKC583_RS03635 [BARBAKC583_0747] or MetaCyc_GHRY_747_MONOMER

3. L-Leucine:2-oxoglutarate aminotransferase, EC 2.6.1.42, 2.6.1.6, 2.6.1.67
   4-methyl-2-oxopentanoate + L-glutamate <=> L-leucine zwitterion + 2-oxoglutarate  (intracellular)
   Genes: BARBAKC583_RS03635 [BARBAKC583_0747] or MetaCyc_GHRY_747_MONOMER

Genes: BARBAKC583_RS03635, MetaCyc_GHRY_747_MONOMER